1359155.3 (emmamglass/PATHGENN): Valine, leucine and isoleucine degradation
Organism: Anaplasma phagocytophilum str. ApWI1
8 reactions and 4 genes.
The model file names no subsystems; reactions are grouped by the subsystem or pathway that their identifiers have in BiGG, VMH, KEGG or MetaCyc, so a group may be only a fragment of its pathway.
Identifiers like dex:HWD60_13890 are KEGG genes, often of other species, which seem to stand in for this genome's matching genes.

reaction | equation | compartment | EC | gene rule | PMID
(S)-3-Hydroxyisobutyryl-CoA hydro-lyase | Methacrylyl-CoA + H2O <-> (S)-3-Hydroxyisobutyryl-CoA | cytosol | 4.2.1.17 | dex:HWD60_13890 | -
Enoyl-Coa Hydratase, 3-Hydroxyisovaleryl-Coa Forming | Dimethylacryloyl-CoA + H2O <-> 3-Hydroxyisovaleryl-CoA | cytosol | 4.2.1.17 | dex:HWD60_13890 | -
Unsaturated Acyl-Coa Hydratase | 2-methyl-3-hydroxy-butyryl-CoA <-> Tiglyl-CoA + H2O | cytosol | 4.2.1.17 | dex:HWD60_13890 | -
Propionyl-Coa Carboxylase | Propionyl-CoA + ATP + H2CO3 -> D-methylmalonyl-CoA + ADP + Phosphate + H+ | cytosol | 6.4.1.3 | aph:APH_0415 or aph:APH_0364 | -
3-methyl-2-oxobutanoate dehydrogenase, 4-Methyl-2-oxopentanoate transforming | 4MOP + TPP + H+ <-> 3-Methyl-1-hydroxybutyl-TPP + CO2 | cytosol | 1.2.4.4 | phm:PSMK_10410 | -
3-methyl-2-oxobutanoate dehydrogenase, 3-Methyl-2-oxopentanoate transforming | 3MOP + TPP + H+ <-> 2-Methyl-1-hydroxybutyl-TPP + CO2 | cytosol | 1.2.4.4 | phm:PSMK_10410 | -
3-methyl-2-oxobutanoate dehydrogenase, 2-Methyl-1-hydroxypropyl-ThPP transforming | 2-Methyl-1-hydroxypropyl-TPP + Lipoamide <-> TPP + S-(2-Methylpropionyl)-dihydrolipoamide | cytosol | 1.2.4.4 | phm:PSMK_10410 | -
3-methyl-2-oxobutanoate dehydrogenase | TPP + H+ + 3-Methyl-2-oxobutanoate <-> CO2 + 2-Methyl-1-hydroxypropyl-TPP | cytosol | 1.2.4.4 | phm:PSMK_10410 | -